Peptidoglycan biosynthesis in Limosilactobacillus reuteri
Subsystem of Lactobacillus reuteri strain IRT (Tjmoutinho/Lactobacillus), a genome-scale metabolic model of Limosilactobacillus reuteri. It holds 7 reactions and 4 genes.
The model file names no subsystems; reactions are grouped by the subsystem or pathway that their identifiers have in BiGG, VMH, KEGG or MetaCyc, so a group may be only a fragment of its pathway.

1. UDP-N-acetylmuramoyl-L-alanyl-D-glutamate:L-lysine gamma-ligase (ADP-forming), EC 6.3.2.7
   ATP + L-Lysine + UDP-N-acetylmuramoyl-L-alanyl-D-glutamate <-> ADP + Phosphate + H+ + UDP-N-acetylmuramoyl-L-alanyl-D-glutamyl-L-lysine  (cytosol)
   Genes: 1598_.SBML_DOT__peg_._1239

2. Undecaprenyl-diphosphate phosphohydrolase, EC 3.6.1.27
   H2O + Bactoprenyl diphosphate -> Phosphate + 2 H+ + Undecaprenylphosphate  (cytosol)

3. UDPMurAc(oyl-L-Ala-D-gamma-Glu-L-Lys-D-Ala-D-Ala):undecaprenyl-phosphate phospho-N-acetylmuramoyl-pentapeptide-transferase, EC 2.7.8.13
   Undecaprenylphosphate + UDPMurAc(oyl-L-Ala-D-gamma-Glu-L-Lys-D-Ala-D-Ala) <-> UMP + MurAc(oyl-L-Ala-D-gamma-Glu-L-Lys-D-Ala-D-Ala)-diphospho- undecaprenol  (cytosol)
   Genes: 1598_.SBML_DOT__peg_._625

4. UDP-N-acetylmuramoyl-L-alanyl-gamma-D-glutamyl-meso-2,6-diaminopimeloyl-D-alanyl-D-alanine:undecaprenyl-phosphate phospho-N-acetylmuramoyl-pentapeptide-transferase, EC 2.7.8.13
   Undecaprenylphosphate + UDP-N-acetylmuramoyl-L-alanyl-D-glutamyl-6-carboxy-L-lysyl-D-alanyl- D-alanine <-> UMP + Undecaprenyl-diphospho-N-acetylmuramoyl-L-alanyl-D-glutamyl-meso-2-6-diaminopimeloyl-D-alanyl-D-alanine  (cytosol)
   Genes: 1598_.SBML_DOT__peg_._625

5. UDP-N-acetyl-D-glucosamine:undecaprenyl-diphospho-N-acetylmuramoyl-L-alanyl-gamma-D-glutamyl-meso-2,6-diaminopimeloyl-D-alanyl-D-alanine 4-beta-N-acetylglucosaminlytransferase, EC 2.4.1.227
   UDP-N-acetylglucosamine + Undecaprenyl-diphospho-N-acetylmuramoyl-L-alanyl-D-glutamyl-meso-2-6-diaminopimeloyl-D-alanyl-D-alanine <-> UDP + Undecaprenyl-diphospho-N-acetylmuramoyl--N-acetylglucosamine-L-ala-D-glu-meso-2-6-diaminopimeloyl-D-ala-D-ala  (cytosol)
   Genes: 1598_.SBML_DOT__peg_._627

6. UDP-N-acetyl-D-glucosamine:N-acetyl-alpha-D-muramyl(oyl-L-Ala-gamma-D-Glu-L-Lys-D-Ala-D-Ala)-diphosphoundecaprenol 4-beta-N-acetylglucosaminlytransferase, EC 2.4.1.227
   UDP-N-acetylglucosamine + MurAc(oyl-L-Ala-D-gamma-Glu-L-Lys-D-Ala-D-Ala)-diphospho- undecaprenol <-> UDP + Undecaprenyl-diphospho-N-acetylmuramoyl-(N-acetylglucosamine)-L-alanyl-gamma-D-glutamyl-L-lysyl-D-alanyl-D-alanine  (cytosol)
   Genes: 1598_.SBML_DOT__peg_._627

7. Undecaprenyl-diphospho-N-acetylmuramoyl-(N-acetylglucosamine)-L-alanyl-gamma-D-glutamyl-L-lysyl-D-alanyl-D-alanine:ammonia ligase (ADP-forming), EC 6.3.5.-
   ATP + NH3 + Undecaprenyl-diphospho-N-acetylmuramoyl-(N-acetylglucosamine)-L-alanyl-gamma-D-glutamyl-L-lysyl-D-alanyl-D-alanine -> ADP + Phosphate + H+ + Undecaprenyl-diphospho-N-acetylmuramoyl-(N-acetylglucosamine)-L-alanyl-D-isoglutaminyl-L-lysyl-D-alanyl-D-alanine  (cytosol)
   Genes: 1598_.SBML_DOT__peg_._1232